# Cardiolipin Biosynthesis CL(a-13:0/i-20:0/i-16:0/a-13:0)[rac] (SMP0477035)

Organism: Homo sapiens
Category: Metabolite Pathway / Metabolic

## Reactions among these elements
1. Dihydroxyacetone phosphate + NADH => Glycerol 3-phosphate + NAD; enzyme: Glycerol-3-phosphate dehydrogenase [NAD(+)], cytoplasmic (GPD1)
2. Anteisotridecanoyl-CoA + Glycerol 3-phosphate => Coenzyme A + LysoPA(a-13:0/0:0); enzyme: Glycerol-3-phosphate acyltransferase (GPAM)
3. LysoPA(a-13:0/0:0) + Isoeicosanoyl-CoA => PA(a-13:0/i-20:0) + Coenzyme A; enzyme: 1-Acyl-sn-glycerol-3-phosphate acyltransferase epsilon (AGPAT5)
4. Cytidine triphosphate + PA(a-13:0/i-20:0) => Pyrophosphate + CDP-DG(a-13:0/i-20:0); enzyme: Phosphatidate cytidylyltransferase 2 (CDS2)
5. CDP-DG(a-13:0/i-20:0) + Glycerol 3-phosphate => PGP(a-13:0/i-20:0) + Cytidine monophosphate; enzyme: CDP-diacylglycerol--glycerol-3-phosphate 3-phosphatidyltransferase, mitochondrial (PGS1)

## Proteins
Glycerol-3-phosphate dehydrogenase [NAD(+)], cytoplasmic (GPD1, P21695); 1-Acyl-sn-glycerol-3-phosphate acyltransferase epsilon (AGPAT5, Q9NUQ2); Phosphatidate cytidylyltransferase 2 (CDS2, O95674); CDP-diacylglycerol--glycerol-3-phosphate 3-phosphatidyltransferase, mitochondrial (PGS1, Q32NB8); Phosphatidylglycerophosphatase and protein-tyrosine phosphatase 1 (PTPMT1, Q8WUK0); Cardiolipin synthase (CRLS1, Q9UJA2); Glycerol-3-phosphate acyltransferase

## Genes in the diagram
GPAM

## Metabolites
Anteisotridecanoyl-CoA; CDP-DG(a-13:0/i-20:0); CDP-DG(i-16:0/a-13:0); Coenzyme A; Cytidine monophosphate; Cytidine triphosphate; Dihydroxyacetone phosphate; Glycerol 3-phosphate; Hydrogen Ion; Isoeicosanoyl-CoA; LysoPA(a-13:0/0:0); NAD; NADH; PA(a-13:0/i-20:0); PG(16:0/16:0); PGP(a-13:0/i-20:0); Phosphate; Pyrophosphate; Water

## Description
Cardiolipin (CL) is an important component of the inner mitochondrial membrane where it constitutes about 20% of the total lipid composition. It is essential for the optimal function of numerous enzymes that are involved in mitochondrial energy metabolism (Wikipedia). Cardiolipin biosynthesis occurs mainly in the mitochondria, but there also exists an alternative synthesis route for CDP-diacylglycerol that takes place in the endoplasmic reticulum. This second route may supplement this pathway. All membrane-localized enzymes are coloured dark green in the image. First, dihydroxyacetone phosphate (or glycerone phosphate) from glycolysis is used by the cytosolic enzyme glycerol-3-phosphate dehydrogenase [NAD(+)] to synthesize sn-glycerol 3-phosphate. Second, the mitochondrial outer membrane enzyme glycerol-3-phosphate acyltransferase esterifies an acyl-group to the sn-1 position of sn-glycerol 3-phosphate to form 1-acyl-sn-glycerol 3-phosphate (lysophosphatidic acid or LPA). Third, the enzyme 1-acyl-sn-glycerol-3-phosphate acyltransferase converts LPA into phosphatidic acid (PA or 1,2-diacyl-sn-glycerol 3-phosphate) by esterifying an acyl-group to the sn-2 position of the glycerol backbone. PA is then transferred to the inner mitochondrial membrane to continue cardiolipin synthesis. Fourth, magnesium-dependent phosphatidate cytidylyltransferase catalyzes the conversion of PA into CDP-diacylglycerol. Fifth, CDP-diacylglycerol--glycerol-3-phosphate 3-phosphatidyltransferase synthesizes phosphatidylglycerophosphate (PGP). Sixth, phosphatidylglycerophosphatase and protein-tyrosine phosphatase dephosphorylates PGP to form phosphatidylglycerol (PG). Last, cardiolipin synthase catalyzes the synthesis of cardiolipin by transferring a phosphatidyl group from a second CDP-diacylglycerol to PG. It requires a divalent metal cation cofactor.

## References
PMID 16678169, PMID 21173190, PMID 22409430, PMID 16460752, PMID 24549054, PMID 7772607, PMID 14702039, PMID 17974005